CL_bin_17_pep (JianfengLiu1/Biohydrogen_GEMs_iMeta): Transport of unknown mechanism
Organism: an organism or community that the file does not name
7 reactions.
The model file names no subsystems; reactions are grouped by the subsystem or pathway that their identifiers have in BiGG, VMH, KEGG or MetaCyc, so a group may be only a fragment of its pathway.

Boundary reactions, cytosol, both ways: 4-Aminobenzoate.
Boundary reactions, extracellular space, leaves the system: 2,3-diaminopropionate; Hydroxylamine.
Boundary reactions, cytosol, leaves the system: Isobutyric acid.
Boundary reactions, extracellular space, both ways: (R)-Pantothenate; Succinate; Trimethylamine.